Transport in Listeria monocytogenes serotype 1/2a str. 88-0478
Subsystem of 1196176.3 (emmamglass/PATHGENN), a genome-scale metabolic model of Listeria monocytogenes serotype 1/2a str. 88-0478. It holds 41 reactions.
The model file names no subsystems; reactions are grouped by the subsystem or pathway that their identifiers have in BiGG, VMH, KEGG or MetaCyc, so a group may be only a fragment of its pathway.

- Nicotinamide [extracellular] <-> Nicotinamide [cytosol]. Nicotinamide Transport, no gene assigned.
- Thiamin [extracellular] + H2O [extracellular] + ATP [cytosol] -> ADP [cytosol] + Phosphate [cytosol] + H+ [cytosol] + Thiamin [cytosol]. Thiamine Transport Via Abc System (EC 7.6.2.p), no gene assigned.
- Tetrathionate [extracellular] + methymenaquinol 7 [extracellular] <-> methylmenaquinone 7 [cytosol] + 2 H2S2O3 [cytosol]. Tetrathionate Reductase, no gene assigned.
- Trithionate [extracellular] + Menaquinol 8 [extracellular] <-> Sulfite [cytosol] + H2S2O3 [cytosol] + Menaquinone 8 [cytosol]. Trithionate Reductase, no gene assigned.
- Sulfite [extracellular] + H+ [extracellular] <-> H+ [cytosol] + Sulfite [cytosol]. sulfate transport exchange via proton symport, no gene assigned.
- Sulfite [extracellular] + 3 methymenaquinol 7 [extracellular] <-> 3 H2O [cytosol] + H2S [cytosol] + 3 methylmenaquinone 7 [cytosol]. Sulfite Reductase (methylmenaquinone), no gene assigned.
- 3 Phosphate [extracellular] + 14 H+ [extracellular] + 3 ADP [cytosol] <-> 3 H2O [cytosol] + 3 ATP [cytosol] + 11 H+ [cytosol]. Light_rxn_2, no gene assigned.
- Deoxyuridine [extracellular] <-> Deoxyuridine [cytosol]. Trans-Rxnavi-26458.Ce.Brachyexp.Deoxyuridine_Deoxyuridine, no gene assigned.
- Thyminose [extracellular] + H2O [extracellular] + ATP [cytosol] -> ADP [cytosol] + Phosphate [cytosol] + H+ [cytosol] + Thyminose [cytosol]. Monosaccharide-Transporting Atpase (EC 3.6.3.17), no gene assigned.
- Riboflavin [extracellular] <-> Riboflavin [cytosol]. Riboflavin permease, no gene assigned.
- Pyridoxol [extracellular] + H2O [cytosol] + ATP [cytosol] -> ADP [cytosol] + Phosphate [cytosol] + H+ [cytosol] + Pyridoxol [cytosol]. Pyridoxine active transporter, no gene assigned.
- 2 L-Phenylalanine [extracellular] + 2 H+ [extracellular] <-> 2 L-Phenylalanine [cytosol] + 2 H+ [cytosol]. Cotransport of L-phenylalanine and H+, no gene assigned.
- Nitrite [extracellular] + 3 Menaquinol 8 [extracellular] + H+ [extracellular] -> 3 Menaquinone 8 [cytosol] + 2 H2O [cytosol] + NH3 [cytosol]. nitrite Reductase (Menaquinole-8, periplasm), no gene assigned.
- 2 H+ [extracellular] + 2 L-Leucine [extracellular] <-> 2 H+ [cytosol] + 2 L-Leucine [cytosol]. Cotransport of L-leucine and H+, no gene assigned.
- 2 L-Methionine [extracellular] + 2 H+ [extracellular] <-> 2 L-Methionine [cytosol] + 2 H+ [cytosol]. Cotransport of L-methionine and H+, no gene assigned.
- L-Tryptophan [extracellular] + H2O [extracellular] + ATP [cytosol] -> ADP [cytosol] + Phosphate [cytosol] + L-Tryptophan [cytosol] + H+ [cytosol]. Nonpolar-Amino-Acid-Transporting Atpase (EC 3.6.3.22), no gene assigned.
- Co2+ [extracellular] + H2O [extracellular] + ATP [cytosol] <-> ADP [cytosol] + Phosphate [cytosol] + H+ [cytosol] + Co2+ [cytosol]. Rxnbwi-115367.Ce, no gene assigned.
- PAN [extracellular] <-> PAN [cytosol]. Pantothenate transport via diffusion (extracellular to periplasm), no gene assigned.
- H2O [extracellular] + ATP [cytosol] + L-Tyrosine [extracellular] -> ADP [cytosol] + Phosphate [cytosol] + H+ [cytosol] + L-Tyrosine [cytosol]. ATP phosphohydrolase (polar-amino-acid-importing) (EC 3.6.3.21), no gene assigned.
- 2 Cl- [extracellular] + H+ [extracellular] <-> H+ [cytosol] + 2 Cl- [cytosol]. Chloride/Proton Antiport, no gene assigned.
- Mn2+ [extracellular] + H2O [extracellular] + ATP [cytosol] <-> Mn2+ [cytosol] + ADP [cytosol] + Phosphate [cytosol] + H+ [cytosol]. Abc-Type Manganese Permease Complex (EC 3.6.3.35, 3.A.1.15.-, 7.2.2.c), no gene assigned.
- 2 L-Histidine [extracellular] + 2 H+ [extracellular] <-> 2 H+ [cytosol] + 2 L-Histidine [cytosol]. Cotransport of L-histidine and H+, no gene assigned.
- H2O [extracellular] + ATP [cytosol] + Ca2+ [extracellular] <-> ADP [cytosol] + Phosphate [cytosol] + Ca2+ [cytosol] + H+ [cytosol]. calcium efflux  via ABC system (EC 3.6.3.-, 3.6.3.8, 7.2.2.h), no gene assigned.
- BIOT [extracellular] + H2O [extracellular] + ATP [cytosol] -> ADP [cytosol] + Phosphate [cytosol] + H+ [cytosol] + BIOT [cytosol]. Biotin ABC transporter, no gene assigned.
- Deoxyadenosine [extracellular] <-> Deoxyadenosine [cytosol]. deoxyadenosine transport via diffusion (extracellular to periplasm), no gene assigned.
- Sulfate [extracellular] + 2 Na+ [extracellular] <-> Sulfate [cytosol] + 2 Na+ [cytosol]. sulfate transport via sodium symport, no gene assigned.
- L-Glutamate [extracellular] + L-Proline [extracellular] <-> L-Glutamate [cytosol] + L-Proline [cytosol]. -, no gene assigned.
- 2 NADPH [cytosol] + O2 [cytosol] + 14 H+ [cytosol] -> 2 H2O [extracellular] + 2 NADP [cytosol] + 12 H+ [extracellular]. Light_rxn_1, no gene assigned.
- Folate [extracellular] <-> Folate [cytosol]. Folate Transport (Plasma Membrane), no gene assigned.
- H2O [extracellular] + ATP [cytosol] + Mg [extracellular] -> ADP [cytosol] + Phosphate [cytosol] + H+ [cytosol] + Mg [cytosol]. Mg2+-Importing Atpase (EC 3.6.3.2, 7.2.2.m), no gene assigned.
- 2 L-Serine [extracellular] + 2 H+ [extracellular] <-> 2 L-Serine [cytosol] + 2 H+ [cytosol]. Cotransport of L-serine and H+, no gene assigned.
- L-Valine [extracellular] + Na+ [extracellular] <-> L-Valine [cytosol] + Na+ [cytosol]. L-Valine Transport In Via Sodium Symport, no gene assigned.
- L-Lysine [extracellular] + H+ [extracellular] <-> L-Lysine [cytosol] + H+ [cytosol]. L-Lysine Transport Out Via Proton Antiport Reversible, no gene assigned.
- H+ [extracellular] + L-Asparagine [extracellular] <-> H+ [cytosol] + L-Asparagine [cytosol]. Trans-Rxnbwi-115637.Ce.Maizeexp.Asn_Asn, no gene assigned.
- L-Threonine [extracellular] + Na+ [extracellular] <-> L-Threonine [cytosol] + Na+ [cytosol]. L-threonine  via sodium symport (periplasm), no gene assigned.
- D-Glucose [extracellular] <-> D-Glucose [cytosol]. glucose transport via diffusion (extracellular to periplasm), no gene assigned.
- L-Arginine [extracellular] + L-Glutamine [extracellular] <-> L-Arginine [cytosol] + L-Glutamine [cytosol]. sodium independent glutamine/arginine exchange, no gene assigned.
- 2 H+ [extracellular] + 2 L-Cysteine [extracellular] <-> 2 H+ [cytosol] + 2 L-Cysteine [cytosol]. Cotransport of L-cysteine and H+, no gene assigned.
- 2 L-Alanine [extracellular] + 2 H+ [extracellular] <-> 2 L-Alanine [cytosol] + 2 H+ [cytosol]. Cotransport of L-alanine and H+, no gene assigned.
- 2 Glycine [extracellular] + 2 H+ [extracellular] <-> 2 Glycine [cytosol] + 2 H+ [cytosol]. Cotransport of L-glycine and H+, no gene assigned.
- L-Isoleucine [extracellular] + Na+ [extracellular] <-> L-Isoleucine [cytosol] + Na+ [cytosol]. L-Isoleucine Transport In Via Sodium Symport, no gene assigned.